Streptomycin biosynthesis in Blautia sp. 2789STDY5834862 (metagenomic species pangenome msp_1403)
Subsystem of Gut microbiome atlas model msp_1403, a genome-scale metabolic model of Blautia sp. 2789STDY5834862 (metagenomic species pangenome msp_1403). It holds 4 reactions.
The model file names no subsystems; reactions are grouped by the subsystem or pathway that their identifiers have in BiGG, VMH, KEGG or MetaCyc, so a group may be only a fragment of its pathway.

1. ATP:D-glucose 6-phosphotransferase (rxn00216), EC 2.7.1.1, 2.7.1.2
   ATP + D-Glucose => ADP + D-glucose-6-phosphate  (cytosol)

2. myo-Inositol:NAD+ 2-oxidoreductase (rxn00879), EC 1.1.1.18
   NADH + H+ + 2-Inosose => NAD + L-Inositol  (cytosol)

3. 1D-myo-Inositol 3-phosphate phosphahydrolase (rxn00883), EC 3.1.3.25
   H2O + Inositol 3-phosphate => Phosphate + H+ + L-Inositol  (cytosol)

4. dTDPglucose 4,6-hydro-lyase (rxn01997), EC 4.2.1.46
   dTDPglucose => H2O + dTDP-4-oxo-6-deoxy-D-glucose  (cytosol)